Methane metabolism in Homo sapiens
Subsystem of Generic genome-scale metabolic model of Homo sapiens (vttresearch/Comp2GPR), a genome-scale metabolic model of Homo sapiens. It holds 3 reactions and 6 genes.
The model file names no subsystems; reactions are grouped by the subsystem or pathway that their identifiers have in BiGG, VMH, KEGG or MetaCyc, so a group may be only a fragment of its pathway.

- formylglutathione + H+ + NADH ⇌ hydroxymethylglutathione + NAD+ in the cytosol. S-(hydroxymethyl)glutathione dehydrogenase (EC 1.1.1.284), encoded by ADH5. PMID 18288723. Rhea 19985; KEGG R06983; MetaNetX MNXR146812.
- formaldehyde + GSH ⇌ hydroxymethylglutathione in the cytosol. S-(hydroxymethyl)glutathione formaldehyde-lyase (glutathione-forming) (EC 4.4.1.22), no gene assigned. Rhea 22488; KEGG R06982; MetaNetX MNXR146810.
- NADPH + O2 + trimethylamine → H2O + NADP+ + trimethylamine-N-oxide in the cytosol. N,N,N-trimethylamine,NADPH:oxygen oxidoreductase (N-oxide-forming) (EC 1.14.13.8), encoded by FMO3 or FMO1 or FMO4 or FMO2 or FMO5. Rhea 31979; KEGG R05623; MetaNetX MNXR109720.

Genes: ADH5, FMO3, FMO1, FMO4, FMO2, FMO5